Path2Models BMID000000140781: Glycerolipid metabolism
Organism: Desulfobacterium autotrophicum (strain ATCC 43914 / DSM 3382 / HRM2)
7 reactions and 13 genes.
The model assigns no subsystems; reactions are grouped by the KEGG pathway of their KEGG reaction, so a group may be only a fragment of its pathway. Arrows are two-way because the pipeline did not curate directions.

reaction | equation | compartment | EC | gene rule | PMID
D-Glyceraldehyde:NAD+ oxidoreductase | H2O + D-glyceraldehyde + NAD(+) <-> 2 H(+) + NADH(2-) + D-glycerate | intracellular | 1.2.1.3 | HRM2_11640 or HRM2_38600 or MetaCyc_GHLR_1164_MONOMER or MetaCyc_GHLR_3858_MONOMER | -
acyl-CoA:1-acyl-sn-glycerol-3-phosphate 2-O-acyltransferase | a 1,2-diacylglycerol-3-phosphate + CoA <-> 1-acyl-sn-glycerol 3-phosphate + acyl-CoA | intracellular | 2.3.1.51 | HRM2_32570 or MetaCyc_GHLR_3255_MONOMER | -
acyl-CoA:sn-glycerol-3-phosphate 1-O-acyltransferase | CoA + 1-acyl-sn-glycerol 3-phosphate <-> acyl-CoA + sn-glycerol 3-phosphate(2-) | intracellular | 2.3.1.15 | HRM2_24710 or MetaCyc_GHLR_2231_MONOMER or MetaCyc_GHLR_2470_MONOMER | -
ATP:glycerol 3-phosphotransferase | H(+) + sn-glycerol 3-phosphate(2-) + ADP <-> ATP + alditol | intracellular | 2.7.1.30 | HRM2_18340 or MetaCyc_GHLR_1833_MONOMER | -
sn-glycerol-3-phosphate phosphohydrolase | H2O + sn-glycerol 3-phosphate(2-) <-> alditol + phosphate | intracellular | 3.1.3.21 | HRM2_18340 | -
ATP:1,2-diacylglycerol 3-phosphotransferase | H(+) + a 1,2-diacylglycerol-3-phosphate + ADP <-> ATP + 1,2-diacyl-sn-glycerol | intracellular | 2.7.1.107 | HRM2_10440 or MetaCyc_GHLR_1044_MONOMER | -
1,2-diacyl-sn-glycerol 3-phosphate phosphohydrolase | 1,2-diacyl-sn-glycerol + phosphate <-> a 1,2-diacylglycerol-3-phosphate + H2O | intracellular | 3.1.3.4, 3.1.3.81 | HRM2_10440 | -